Cardiolipin Biosynthesis CL(i-13:0/i-18:0/i-16:0/i-24:0) (SMP0059047, PW059983)

Organism: Homo sapiens
Category: Disease

Summary:
Cardiolipin (CL) is an important component of the inner mitochondrial membrane where it constitutes about 20% of the total lipid composition. It is essential for the optimal function of numerous enzymes that are involved in mitochondrial energy metabolism. (Wikipedia) Cardiolipin biosynthesis occurs mainly in the mitochondria, but there also exists an alternative synthesis route for CDP-diacylglycerol that takes place in the endoplasmic reticulum. This second route may supplement this pathway. All membrane-localized enzymes are coloured dark green in the image. First, dihydroxyacetone phosphate (or glycerone phosphate) from glycolysis is used by the cytosolic enzyme glycerol-3-phosphate dehydrogenase [NAD(+)] to synthesize sn-glycerol 3-phosphate. Second, the mitochondrial outer membrane enzyme glycerol-3-phosphate acyltransferase esterifies an acyl-group to the sn-1 position of sn-glycerol 3-phosphate to form 1-acyl-sn-glycerol 3-phosphate (lysophosphatidic acid or LPA). Third, the enzyme 1-acyl-sn-glycerol-3-phosphate acyltransferase converts LPA into phosphatidic acid (PA or 1,2-diacyl-sn-glycerol 3-phosphate) by esterifying an acyl-group to the sn-2 position of the glycerol backbone. PA is then transferred to the inner mitochondrial membrane to continue cardiolipin synthesis. Fourth, magnesium-dependent phosphatidate cytidylyltransferase catalyzes the conversion of PA into CDP-diacylglycerol. Fifth, CDP-diacylglycerol--glycerol-3-phosphate 3-phosphatidyltransferase synthesizes phosphatidylglycerophosphate (PGP). Sixth, phosphatidylglycerophosphatase and protein-tyrosine phosphatase dephosphorylates PGP to form phosphatidylglycerol (PG). Last, cardiolipin synthase catalyzes the synthesis of cardiolipin by transferring a phosphatidyl group from a second CDP-diacylglycerol to PG. It requires a divalent metal cation cofactor. Newly synthesized cardiolipins undergo remodeling, a process carried out by the enzyme tafazzin. A mutated tafazzin gene disrupts this post-synthetic remodeling and causes Barth syndrome (BTHS), an X-linked human disease (PMID: 16973164). BTHS patients seem to lack acyl specificity and consequently, many potential cardiolipin species can exist (PMID: 16226238).

Steps:
1. NADH + Dihydroxyacetone phosphate + Hydrogen Ion => NAD + Glycerol 3-phosphate; catalysed by Glycerol-3-phosphate dehydrogenase [NAD(+)], cytoplasmic (GPD1)
2. Isotridecanoyl-CoA + Glycerol 3-phosphate => Coenzyme A + LPA(i-13:0/0:0); catalysed by Glycerol-3-phosphate acyltransferase 1, mitochondrial (GPAM)
3. LPA(i-13:0/0:0) + Isooctadecanoyl-CoA => Coenzyme A + PA(i-13:0/i-18:0); catalysed by 1-acyl-sn-glycerol-3-phosphate acyltransferase epsilon (AGPAT5)
4. Cytidine triphosphate + PA(i-13:0/i-18:0) => CDP-DG(i-13:0/i-18:0) + Pyrophosphate; catalysed by Phosphatidate cytidylyltransferase 2 (CDS2); EC 2.7.7.41
5. CDP-DG(i-13:0/i-18:0) + Glycerol 3-phosphate => Cytidine monophosphate + PGP(i-13:0/i-18:0); catalysed by CDP-diacylglycerol--glycerol-3-phosphate 3-phosphatidyltransferase, mitochondrial (PGS1); EC 2.7.8.5
6. PGP(i-13:0/i-18:0) + Water => PG(i-13:0/i-18:0) + Phosphate; catalysed by Phosphatidylglycerophosphatase and protein-tyrosine phosphatase 1 (PTPMT1)
7. PG(i-13:0/i-18:0) + CDP-DG(i-16:0/i-24:0) => Cytidine monophosphate + CL(i-13:0/i-18:0/i-16:0/i-24:0); catalysed by Cardiolipin synthase (CRLS1)

Linked pathways:
Glycolysis via Dihydroxyacetone phosphate

Proteins:
Phosphatidate cytidylyltransferase 2 (CDS2, O95674); Cardiolipin synthase (CRLS1, Q9UJA2); CDP-diacylglycerol--glycerol-3-phosphate 3-phosphatidyltransferase, mitochondrial (PGS1, Q32NB8); Glycerol-3-phosphate acyltransferase 1, mitochondrial (GPAM, Q9HCL2); Glycerol-3-phosphate dehydrogenase [NAD(+)], cytoplasmic (GPD1, P21695); Phosphatidylglycerophosphatase and protein-tyrosine phosphatase 1 (PTPMT1, Q8WUK0); 1-acyl-sn-glycerol-3-phosphate acyltransferase epsilon (AGPAT5, Q9NUQ2)

Metabolites:
CDP-DG(i-13:0/i-18:0); CDP-DG(i-16:0/i-24:0); CL(i-13:0/i-18:0/i-16:0/i-24:0); Coenzyme A; Cytidine monophosphate; Cytidine triphosphate; Dihydroxyacetone phosphate; Glycerol 3-phosphate; Hydrogen Ion; Isooctadecanoyl-CoA; Isotridecanoyl-CoA; LPA(i-13:0/0:0); NAD; NADH; PA(i-13:0/i-18:0); PG(i-13:0/i-18:0); PGP(i-13:0/i-18:0); Phosphate; Pyrophosphate; Water

References:
PMID 16678169, PMID 21173190, PMID 22409430, PMID 18238778, PMID 16460752, PMID 24549054, PMID 7772607, PMID 14702039, PMID 17974005